Lactobacillus paracasei strain 1316.rep2_LPAR (Tjmoutinho/Lactobacillus): Taurine and hypotaurine metabolism
Organism: Lacticaseibacillus paracasei
3 reactions and 4 genes.
The model file names no subsystems; reactions are grouped by the subsystem or pathway that their identifiers have in BiGG, VMH, KEGG or MetaCyc, so a group may be only a fragment of its pathway.

- ATP + Acetate <=> ADP + Acetylphosphate in the cytosol. ATP:acetate phosphotransferase (EC 2.7.2.1, 2.7.2.15), encoded by 1597_._18_._peg_._1286 or 1597_._18_._peg_._846.
- Phosphate + Acetyl-CoA <=> CoA + Acetylphosphate in the cytosol. acetyl-CoA:phosphate acetyltransferase (EC 2.3.1.8), encoded by 1597_._18_._peg_._2019.
- L-Arginine + Taurine <=> Ornithine + Taurocyamine in the cytosol. L-arginine:taurine amidinotransferase (EC 2.1.4.1), encoded by 1597_._18_._peg_._2524.

Genes: 1597_._18_._peg_._1286, 1597_._18_._peg_._846, 1597_._18_._peg_._2524, 1597_._18_._peg_._2019